One subsystem of lane821s003041_shovill (franciscozorrilla/soil_auxo), a genome-scale metabolic model of an organism or community that the file does not name: 3 reactions and 2 genes.
The model file names no subsystems; reactions are grouped by the subsystem or pathway that their identifiers have in BiGG, VMH, KEGG or MetaCyc, so a group may be only a fragment of its pathway.

1. Glutathione peroxidase, EC 1.11.1.9
   2 Reduced glutathione + Hydrogen peroxide -> Oxidized glutathione + 2 H2O  (extracellular space)
   Genes: contig00020_34

2. Glutathione peridoxase, EC 1.11.1.9
   2 Reduced glutathione + Hydrogen peroxide -> Oxidized glutathione + 2 H2O  (cytosol)
   Genes: contig00020_34

3. 5-Oxoproline amidohydrolase (ATP-hydrolysing) (ir), EC 3.5.2.9
   5-Oxoproline + ATP + 2 H2O -> ADP + L-Glutamate + H+ + Phosphate  (cytosol)
   Genes: contig00001_168

Subsystem: Glutathione metabolism